Pathway: Amino sugar and nucleotide sugar metabolism - Klebsiella pneumoniae 34618
KEGG pathway kpnu00520
Organism: Klebsiella pneumoniae 34618 (Prokaryotes > Bacteria > Enterobacteria > Klebsiella)
Projected from a reference pathway through KEGG orthologs, so not all of it need apply to this organism.
Class: Metabolism > Glycan biosynthesis and metabolism

## UDP-MurNAc biosynthesis, Fru-6P => UDP-MurNAc (module M00995, complete in this genome)
1. D-Fructose 6-phosphate => D-Glucosamine 6-phosphate. L-Glutamine + D-Fructose 6-phosphate <=> L-Glutamate + D-Glucosamine 6-phosphate (R00768, EC 2.6.1.16). Catalysed by glutamine---fructose-6-phosphate transaminase (isomerizing): LI86_26645.
2. D-Glucosamine 6-phosphate <=> alpha-D-Glucosamine 1-phosphate. alpha-D-Glucosamine 1-phosphate <=> D-Glucosamine 6-phosphate (R02060, EC 5.4.2.10). Catalysed by phosphoglucosamine mutase: glmM (LI86_02790).
3. alpha-D-Glucosamine 1-phosphate => N-Acetyl-alpha-D-glucosamine 1-phosphate. Acetyl-CoA + alpha-D-Glucosamine 1-phosphate <=> CoA + N-Acetyl-alpha-D-glucosamine 1-phosphate (R05332, EC 2.3.1.157). Catalysed by bifunctional UDP-N-acetylglucosamine pyrophosphorylase / glucosamine-1-phosphate N-acetyltransferase: glmU (LI86_26640).
4. N-Acetyl-alpha-D-glucosamine 1-phosphate => UDP-N-acetyl-alpha-D-glucosamine. UTP + N-Acetyl-alpha-D-glucosamine 1-phosphate <=> Diphosphate + UDP-N-acetyl-alpha-D-glucosamine (R00416, EC 2.7.7.23). Catalysed by bifunctional UDP-N-acetylglucosamine pyrophosphorylase / glucosamine-1-phosphate N-acetyltransferase: glmU.
5. UDP-N-acetyl-alpha-D-glucosamine => UDP-N-acetyl-3-(1-carboxyvinyl)-D-glucosamine. Phosphoenolpyruvate + UDP-N-acetyl-alpha-D-glucosamine <=> UDP-N-acetyl-3-(1-carboxyvinyl)-D-glucosamine + Orthophosphate (R00660, EC 2.5.1.7). Catalysed by UDP-N-acetylglucosamine 1-carboxyvinyltransferase: LI86_02725.
6. UDP-N-acetyl-3-(1-carboxyvinyl)-D-glucosamine => UDP-N-acetylmuramate. UDP-N-acetylmuramate + NAD+ <=> UDP-N-acetyl-3-(1-carboxyvinyl)-D-glucosamine + NADH + H+ (R03191, EC 1.3.1.98). Catalysed by UDP-N-acetylmuramate dehydrogenase: murB (LI86_25510). Alternatively: UDP-N-acetylmuramate + NADP+ <=> UDP-N-acetyl-3-(1-carboxyvinyl)-D-glucosamine + NADPH + H+ (R03192, EC 1.3.1.98). Catalysed by UDP-N-acetylmuramate dehydrogenase: murB.

## UDP-Glc biosynthesis, Glc => UDP-Glc (module M00549, complete in this genome)
1. alpha-D-Glucose => alpha-D-Glucose 6-phosphate. ATP + alpha-D-Glucose <=> ADP + alpha-D-Glucose 6-phosphate (R01786, EC 2.7.1.2). Catalysed by glucokinase: glk (LI86_07365).
2. alpha-D-Glucose 6-phosphate <=> D-Glucose 1-phosphate. D-Glucose 1-phosphate <=> alpha-D-Glucose 6-phosphate (R00959, EC 5.4.2.2). Catalysed by phosphoglucomutase: LI86_18530.
3. D-Glucose 1-phosphate <=> UDP-glucose. UTP + D-Glucose 1-phosphate <=> Diphosphate + UDP-glucose (R00289, EC 2.7.7.9). Catalysed by UTP--glucose-1-phosphate uridylyltransferase: LI86_08515, LI86_10315.

## GDP-Man biosynthesis, Fru-6P => GDP-Man (module M01000, complete in this genome)
1. D-Fructose 6-phosphate <=> D-Mannose 6-phosphate. D-Mannose 6-phosphate <=> D-Fructose 6-phosphate (R00772, EC 5.3.1.8). Catalysed by mannose-6-phosphate isomerase: LI86_14040.
2. D-Mannose 6-phosphate <=> D-Mannose 1-phosphate (R01818, EC 5.4.2.8). Catalysed by phosphomannomutase: LI86_08600.
3. D-Mannose 1-phosphate <=> GDP-mannose. GTP + D-Mannose 1-phosphate <=> Diphosphate + GDP-mannose (R00885, EC 2.7.7.13). Catalysed by mannose-1-phosphate guanylyltransferase: cpsB (LI86_08595).

## UDP-Gal biosynthesis, Gal => UDP-Gal (module M00554, complete in this genome)
1. alpha-D-Galactose => alpha-D-Galactose 1-phosphate. ATP + alpha-D-Galactose <=> ADP + alpha-D-Galactose 1-phosphate (R01092, EC 2.7.1.6). Catalysed by galactokinase: LI86_18255.
2. alpha-D-Galactose 1-phosphate <=> UDP-alpha-D-galactose. UDP-glucose + alpha-D-Galactose 1-phosphate <=> D-Glucose 1-phosphate + UDP-alpha-D-galactose (R00955, EC 2.7.7.12). Catalysed by UDPglucose--hexose-1-phosphate uridylyltransferase: LI86_18250.

## UDP-GlcA/GalA biosynthesis, UDP-Glc => UDP-GlcA => UDP-GalA (module M00999, complete in this genome)
1. UDP-glucose => UDP-glucuronate. UDP-glucose + H2O + 2 NAD+ <=> UDP-glucuronate + 2 NADH + 2 H+ (R00286, EC 1.1.1.22). Catalysed by UDPglucose 6-dehydrogenase: LI86_08605.
2. UDP-glucuronate <=> UDP-D-galacturonate (R01385, EC 5.1.3.6). Catalysed by UDP-glucuronate 4-epimerase: LI86_08610, LI86_08625.

## UDP-Galf biosynthesis, UDP-Glc => UDP-Galf (module M01004, complete in this genome)
1. UDP-glucose <=> UDP-alpha-D-galactose (R00291, EC 5.1.3.2). Catalysed by UDP-glucose 4-epimerase: LI86_18245.
2. UDP-alpha-D-galactose <=> UDP-alpha-D-galactofuranose (R00505, EC 5.4.99.9). Catalysed by UDP-galactopyranose mutase: LI86_08645.

## Further reactions
  1,6-Anhydro-N-acetyl-beta-muramate => N-Acetylmuramic acid 6-phosphate. ATP + 1,6-Anhydro-N-acetyl-beta-muramate + H2O <=> ADP + N-Acetylmuramic acid 6-phosphate (R12755, EC 2.7.1.170). Catalysed by anhydro-N-acetylmuramic acid kinase: anmK (LI86_11485).
  N-Acetyl-D-glucosamine => N-Acetyl-D-glucosamine 6-phosphate. ATP + N-Acetyl-D-glucosamine <=> ADP + N-Acetyl-D-glucosamine 6-phosphate (R01201, EC 2.7.1.59). Catalysed by N-acetylglucosamine kinase: LI86_16475.
  D-Glucosamine 6-phosphate => D-Fructose 6-phosphate. D-Glucosamine 6-phosphate + H2O <=> D-Fructose 6-phosphate + Ammonia (R00765, EC 3.5.99.6). Catalysed by glucosamine-6-phosphate deaminase: nagB (LI86_18595).
  UDP-N-acetyl-alpha-D-glucosamine <=> UDP-N-acetyl-D-mannosamine (R00420, EC 5.1.3.14). Catalysed by UDP-N-acetylglucosamine 2-epimerase (non-hydrolysing): LI86_25850.
  Chitin => N-Acetyl-D-glucosamine. Chitin + H2O <=> N-Acetyl-D-glucosamine + Chitin (R01206, EC 3.2.1.14). Catalysed by chitinase: LI86_16065.
  N-Acetyl-D-mannosamine 6-phosphate <=> N-Acetyl-D-glucosamine 6-phosphate. N-Acetyl-D-glucosamine 6-phosphate <=> N-Acetyl-D-mannosamine 6-phosphate (R02087, EC 5.1.3.9). Catalysed by N-acylglucosamine-6-phosphate 2-epimerase: LI86_02585.
  N-Acetyl-D-glucosamine 6-phosphate => D-Glucosamine 6-phosphate. N-Acetyl-D-glucosamine 6-phosphate + H2O <=> D-Glucosamine 6-phosphate + Acetate (R02059, EC 3.5.1.25). Catalysed by N-acetylglucosamine-6-phosphate deacetylase: nagA (LI86_18600).
  N-Acetyl-D-glucosamine => N-Acetyl-D-glucosamine 6-phosphate. Protein N(pi)-phospho-L-histidine + N-Acetyl-D-glucosamine <=> Protein histidine + N-Acetyl-D-glucosamine 6-phosphate (R05199, EC 2.7.1.193). Catalysed by sugar PTS system EIIA component: LI86_07225; N-acetylglucosamine PTS system EIICBA or EIICB component: LI86_18590.
  Chitin => Chitobiose. Chitin + H2O <=> Chitobiose + Chitin (R02334, EC 3.2.1.14). Catalysed by chitinase: LI86_16065.
  Chitobiose => N-Acetyl-D-glucosamine. Chitobiose + H2O <=> 2 N-Acetyl-D-glucosamine (R00022, EC 3.2.1.52). Catalysed by beta-N-acetylhexosaminidase: LI86_16550.
  N-Acetylmuramic acid 6-phosphate <=> N-Acetyl-D-glucosamine 6-phosphate. (R)-Lactate + N-Acetyl-D-glucosamine 6-phosphate <=> N-Acetylmuramic acid 6-phosphate + H2O (R08555, EC 4.2.1.126). Catalysed by N-acetylmuramic acid 6-phosphate etherase: murQ (LI86_00325), LI86_13830.
  N-Acetylmuramate => N-Acetylmuramic acid 6-phosphate. N-Acetylmuramate + Protein N(pi)-phospho-L-histidine <=> N-Acetylmuramic acid 6-phosphate + Protein histidine (R08559, EC 2.7.1.192). Catalysed by sugar PTS system EIIA component: LI86_07225; N-acetylmuramic acid PTS system EIICB component: murP (LI86_00320).
  alpha-D-Glucose 6-phosphate <=> beta-D-Fructose 6-phosphate (R02740, EC 5.3.1.9). Catalysed by glucose-6-phosphate isomerase: pgi (LI86_25190).
  alpha-D-Glucose 6-phosphate <=> D-Fructose 6-phosphate (R13199, EC 5.3.1.9). Catalysed by glucose-6-phosphate isomerase: pgi.
  D-Glucose 1-phosphate <=> ADP-glucose. ATP + D-Glucose 1-phosphate <=> Diphosphate + ADP-glucose (R00948, EC 2.7.7.27). Catalysed by glucose-1-phosphate adenylyltransferase: glgC (LI86_01635).
  1,4-beta-D-Xylan => D-Xylose. D-Xylose + 1,4-beta-D-Xylan <=> 1,4-beta-D-Xylan + H2O (R01433, EC 3.2.1.37). Catalysed by xylan 1,4-beta-xylosidase: LI86_23540.
  UDP-L-arabinose <=> UDP-L-arabinofuranose (R09009, EC 5.4.99.9). Catalysed by UDP-galactopyranose mutase: LI86_08645.
  D-Mannose => D-Mannose 6-phosphate. Protein N(pi)-phospho-L-histidine + D-Mannose <=> Protein histidine + D-Mannose 6-phosphate (R02630, EC 2.7.1.191). Catalysed by mannose PTS system EIIA component: LI86_19355; mannose PTS system EIIAB component: LI86_09610; mannose PTS system EIIC component: LI86_09605; mannose PTS system EIID component: LI86_09600.
  GDP-L-fucose <=> GDP-4-dehydro-6-deoxy-D-mannose. GDP-L-fucose + NADP+ <=> GDP-4-dehydro-6-deoxy-D-mannose + NADPH + H+ (R05692, EC 1.1.1.271). Catalysed by GDP-L-fucose synthase: LI86_08575.
  D-Fructose => D-Fructose 6-phosphate. ATP + D-Fructose <=> ADP + D-Fructose 6-phosphate (R00760, EC 2.7.1.4). Catalysed by fructokinase: LI86_05715, LI86_20930, LI86_19635.
  D-Glucose => alpha-D-Glucose 6-phosphate. Protein N(pi)-phospho-L-histidine + D-Glucose <=> Protein histidine + alpha-D-Glucose 6-phosphate (R02738, EC 2.7.1.199). Catalysed by sugar PTS system EIIA component: LI86_07225; glucose PTS system EIICB or EIICBA component: LI86_16575; maltose/glucose PTS system EIICB component: LI86_14055.

## Other genes on the map
  wecC (LI86_25845): UDP-N-acetyl-D-mannosamine dehydrogenase [K02472; EC 1.1.1.336]
  LI86_01380: UDP-4-amino-4-deoxy-L-arabinose formyltransferase [K10011; EC 2.1.2.13, 1.1.1.305]
  LI86_01370: UDP-4-amino-4-deoxy-L-arabinose-oxoglutarate aminotransferase [K07806; EC 2.6.1.87]
  LI86_01375: UDP phosphate 4-deoxy-4-formamido-L-arabinose transferase [K10012; EC 2.4.2.53]
  LI86_01385: 4-deoxy-4-formamido-L-arabinose-phospho-UDP deformylase [K13014; EC 3.5.1.-]
  LI86_08570: GDP-mannose 4,6-dehydratase [K01711; EC 4.2.1.47]

## Modules complete in this genome
  UDP-Glc biosynthesis, Glc => UDP-Glc (M00549)
  UDP-Gal biosynthesis, Gal => UDP-Gal (M00554)
  UDP-GlcNAc biosynthesis, prokaryotes, Fru-6P => UDP-GlcNAc (M00909)
  UDP-MurNAc biosynthesis, Fru-6P => UDP-MurNAc (M00995)
  UDP-GlcA/GalA biosynthesis, UDP-Glc => UDP-GlcA => UDP-GalA (M00999)
  UDP-Galf biosynthesis, UDP-Glc => UDP-Galf (M01004)
  GDP-Man biosynthesis, Fru-6P => GDP-Man (M01000)
